Tryptophan metabolism in an organism or community that the file does not name
Subsystem of HOT1A3_DRAM_gapfill_model_SEED_model (wosnat/HOT1A3-model), a genome-scale metabolic model of an organism or community that the file does not name. It holds 8 reactions and 9 genes.
The model file names no subsystems; reactions are grouped by the subsystem or pathway that their identifiers have in BiGG, VMH, KEGG or MetaCyc, so a group may be only a fragment of its pathway.

1. 3-Hydroxy-L-kynurenine hydrolase (rxn01930_c0), EC 3.7.1.3
   H2O + 3-Hydroxy-L-kynurenine → L-Alanine + H+ + 3-Hydroxyanthranilate  (cytosol_0)
   Genes: ACZ81_RS08290

2. Formylkynurenine hydrolase (rxn02767_c0), EC 3.7.1.3
   H2O + N-Formylkynurenine ⇌ L-Alanine + H+ + Formylanthranilate  (cytosol_0)
   Genes: ACZ81_RS08290

3. L-Kynurenine hydrolase (rxn00728_c0), EC 3.7.1.3
   H2O + L-Kynurenine ⇌ L-Alanine + H+ + Anthranilate  (cytosol_0)
   Genes: ACZ81_RS08290

4. Hydorogen-peroxide:hydrogen-peroxide oxidoreductase (rxn11962_c0), EC 1.11.1.21, 1.11.1.6
   4 O2 + 2 3-Hydroxyanthranilate → 2 H2O2 + 2 H+ + 2 O2- + Cinnavalininate  (cytosol_0)
   Genes: ACZ81_RS16920 or ACZ81_RS11995 or ACZ81_RS02015 or ACZ81_RS16130

5. 2 oxoadipate dehydrogenase complex (rxn01418_c0), EC 1.2.4.2, 1.8.1.4, 2.3.1.61
   NAD + CoA + H+ + 2-Oxoadipate ⇌ NADH + CO2 + Glutaryl-CoA  (cytosol_0)
   Genes: ACZ81_RS14645 or ACZ81_RS09800

6. rxn02989 (rxn02989_c0)
   2-Amino-3-carboxymuconate semialdehyde → H2O + Quinolinate  (cytosol_0)
   Genes: unknown gene

7. Indole-3-acetamide amidohydrolase (rxn02222_c0), EC 3.5.1.4
   H2O + Indole-3-acetamide → NH3 + Indoleacetate  (cytosol_0)
   Genes: ACZ81_RS19175

8. L-tryptophan:oxygen 2,3-oxidoreductase (decyclizing) (rxn00478_c0), EC 1.13.11.11, 1.13.11.52
   O2 + L-Tryptophan → N-Formylkynurenine  (cytosol_0)
   Genes: ACZ81_RS05520

Genes: ACZ81_RS16920, ACZ81_RS11995, ACZ81_RS02015, ACZ81_RS16130, ACZ81_RS08290, ACZ81_RS14645, ACZ81_RS09800, ACZ81_RS19175, ACZ81_RS05520